Exchange and demand reactions in Limosilactobacillus gastricus PS3
Subsystem of Lactobacillus gastricus PS3 (Tjmoutinho/Lactobacillus), a genome-scale metabolic model of Limosilactobacillus gastricus PS3. It holds 73 reactions.

Boundary reactions, extracellular, both ways: H+; L-methionine R-oxide; Pb; Glycine; Putrescine; Salicin; Cd2+; GLUM; D-Fructose; H2O; Cu2+; Glycerol-3-phosphate; D-Mannitol; GLCN; NH3; Fe2+; Maltose; Phosphate; L-Methionine; Zn2+; Sucrose; Dulcose; D-Serine; L-Serine; D-Methionine; N-Acetyl-D-glucosamine; Ursin; XAN; Riboflavin; Sorbitol; D-Alanine; Mg; L-Malate; Na+; D-Mannose; Ornithine; L-Lysine; fe3; Mn2+; Co2+; L-Methionine S-oxide; Cl-; 2-Oxoglutarate; Hg2+; D-Glucose; TRHL; HYXN; O2; L-Glutamine; K+; Thiamin; CO2; Heme; L-Tyrosine; CoA; Folate; Cytidine; Spermidine; Sulfate; L-Valine; L-Isoleucine; L-Cysteine; L-Leucine; L-Histidine; L-Phenylalanine; ocdca; Ca2+; Uridine; Menaquinone 7; L-Tryptophan; Oxidized glutathione; NADP.
Boundary reactions, cytosol, both ways: Biomass.